thyroid hormone metabolism I (via deiodination) in an organism or community that the file does not name
Subsystem of iHsaEC21_clean (MSBIDynamics/HMPV-Host-VBOF), a genome-scale metabolic model of an organism or community that the file does not name. It holds 3 reactions and 2 genes.
The model file names no subsystems; reactions are grouped by the subsystem or pathway that their identifiers have in BiGG, VMH, KEGG or MetaCyc, so a group may be only a fragment of its pathway.

- 3',5'-diiodothyronine + a reduced unknown electron carrier ⇌ an oxidized unknown electron carrier + 3'-monoiodothyronine + iodide + H+ in the CCO-CYTOSOL. RXN-12037 (EC 1.21.99.4), encoded by DIO1 or DIO2.
- 3,3',5'-triiodo-L-thyronine + a reduced unknown electron carrier ⇌ an oxidized unknown electron carrier + 3,3'-diiodothyronine + iodide + H+ in the CCO-CYTOSOL. RXN-10604 (EC 1.21.99.4), encoded by DIO1 or DIO2.
- L-thyroxine + a reduced unknown electron carrier ⇌ 3,5,3'-triiodo-L-thyronine + iodide + an oxidized unknown electron carrier + H+ in the CCO-CYTOSOL. THYROXINE-DEIODINASE-RXN (EC 1.21.99.4), encoded by DIO2 or DIO1. Rhea 19747; KEGG R03734.